One subsystem of 46506.2062 (emmamglass/PATHGENN), a genome-scale metabolic model of Bacteroides stercoris: 43 reactions and 17 genes.
The model file names no subsystems; reactions are grouped by the subsystem or pathway that their identifiers have in BiGG, VMH, KEGG or MetaCyc, so a group may be only a fragment of its pathway.
Gene identifiers with a prefix, such as elt:FGE20_07065, appear to be sequence matches in KEGG and can belong to other species.

1. (3R)-3-Hydroxypalmitoyl-[acyl-carrier-protein]:NADP+ oxidoreductase, EC 1.1.1.100, 2.3.1.85, 2.3.1.86
   R-3-hydroxypalmitoyl-acyl-carrierprotein- + NADP + 2 H+ <=> 3-oxohexadecanoyl-acp + NADPH  (cytosol)
   Genes: elt:FGE20_07065 or bhl:Bache_1116 or laj:A0128_00085

2. 3-oxoacyl-[acyl-carrier-protein] synthase, EC 2.3.1.179, 2.3.1.180, 2.3.1.41
   Myristoyl-ACP + Malonyl-acyl-carrierprotein- <=> CO2 + 3-oxohexadecanoyl-acp + ACP  (cytosol)
   Genes: bun:Bun01g_09700

3. 3-oxo-hexanoyl-[acyl-carrier protein] synthase, EC 2.3.1.179, 2.3.1.180, 2.3.1.41
   Butyryl-ACP + Malonyl-acyl-carrierprotein- <=> CO2 + 3-Oxohexanoyl-[acp] + ACP  (cytosol)
   Genes: bun:Bun01g_09700

4. 3-Hydroxyhexanoyl-[Acyl-Carrier Protein] Reductase, EC 1.1.1.100, 2.3.1.85, 2.3.1.86
   D-3-Hydroxyhexanoyl-[acp] + NADP <=> 3-Oxohexanoyl-[acp] + NADPH  (cytosol)
   Genes: elt:FGE20_07065 or bhl:Bache_1116 or laj:A0128_00085

5. 3-oxo-decanoyl-[acyl-carrier protein] synthase, EC 2.3.1.179, 2.3.1.180, 2.3.1.41
   Octanoyl-ACP + Malonyl-acyl-carrierprotein- <=> CO2 + 3-oxodecanoyl-acp + ACP  (cytosol)
   Genes: bun:Bun01g_09700

6. (3R)-3-Hydroxydecanoyl-[acyl-carrier-protein]:NADP+ oxidoreductase, EC 1.1.1.100, 2.3.1.85, 2.3.1.86
   (R)-3-Hydroxydecanoyl-[acyl-carrier protein] + NADP <=> 3-oxodecanoyl-acp + NADPH + H+  (cytosol)
   Genes: elt:FGE20_07065 or bhl:Bache_1116 or laj:A0128_00085

7. Beta-Ketoacyl-Acp Synthetase, EC 2.3.1.179, 2.3.1.180, 2.3.1.41
   Dodecanoyl-ACP + Malonyl-acyl-carrierprotein- <=> CO2 + 3-oxotetradecanoyl-acp + ACP  (cytosol)
   Genes: bun:Bun01g_09700

8. 3-Oxo-Meristoyl-[Acyl-Carrier Protein] Reductase, EC 1.1.1.100, 2.3.1.85, 2.3.1.86
   HMA + NADP <=> 3-oxotetradecanoyl-acp + NADPH  (cytosol)
   Genes: elt:FGE20_07065 or bhl:Bache_1116 or laj:A0128_00085

9. 3-oxo-octanoyl-[acyl-carrier protein] synthase, EC 2.3.1.179, 2.3.1.180, 2.3.1.41
   Hexanoyl-ACP + H+ + Malonyl-acyl-carrierprotein- <=> CO2 + 3-oxooctanoyl-acp + ACP  (cytosol)
   Genes: bun:Bun01g_09700

10. (3R)-3-Hydroxyoctanoyl-[acyl-carrier-protein]:NADP+ oxidoreductase, EC 1.1.1.100, 2.3.1.85, 2.3.1.86
   (R)-3-Hydroxyoctanoyl-[acyl-carrier protein] + NADP <=> 3-oxooctanoyl-acp + NADPH + H+  (cytosol)
   Genes: elt:FGE20_07065 or bhl:Bache_1116 or laj:A0128_00085

11. Acetoacetyl-[Acyl-Carrier Protein] Synthase, EC 2.3.1.179, 2.3.1.180, 2.3.1.41
   Acetyl-ACP + Malonyl-acyl-carrierprotein- <=> CO2 + Acetoacetyl-ACP + ACP  (cytosol)
   Genes: bun:Bun01g_09700

12. (3R)-3-Hydroxybutanoyl-[acyl-carrier protein]:NADP+ oxidoreductase, EC 1.1.1.100, 2.3.1.85, 2.3.1.86
   (R)-3-Hydroxybutanoyl-[acyl-carrier protein] + NADP <=> Acetoacetyl-ACP + NADPH  (cytosol)
   Genes: elt:FGE20_07065 or bhl:Bache_1116 or laj:A0128_00085

13. 3-oxo-dodecanoyl-[acyl-carrier protein] synthase, EC 2.3.1.179, 2.3.1.180, 2.3.1.41
   Decanoyl-ACP + Malonyl-acyl-carrierprotein- <=> CO2 + 3-oxododecanoyl-acp + ACP  (cytosol)
   Genes: bun:Bun01g_09700

14. 3-Oxo-Dodecanoyl-[Acyl-Carrier Protein] Reductase, EC 1.1.1.100, 2.3.1.85, 2.3.1.86
   D-3-Hydroxydodecanoyl-[acp] + NADP <=> 3-oxododecanoyl-acp + NADPH  (cytosol)
   Genes: elt:FGE20_07065 or bhl:Bache_1116 or laj:A0128_00085

15. 3-Oxoacyl-[Acyl-Carrier-Protein] Synthase Homolog, EC 2.3.1.-, 2.3.1.179, 2.3.1.41
   hexadecanoyl-acp + H+ + Malonyl-acyl-carrierprotein- <=> 3-Oxostearoyl-[acp] + CO2 + ACP  (cytosol)
   Genes: bun:Bun01g_09700

16. FabD, EC 2.3.1.39, 2.3.1.85, 2.3.1.86
   H+ + Malonyl-CoA + ACP <=> CoA + Malonyl-acyl-carrierprotein-  (cytosol)
   Genes: bun:Bun01g_27360

17. Fatty-Acyl-Acp Hydrolase (N-C8:0), EC 3.1.2.-, 3.1.2.14
   H2O + Octanoyl-ACP <=> octanoate + H+ + ACP  (cytosol)
   Genes: bun:Bun01g_37750

18. Fatty-Acyl-Acp Hydrolase (N-C10:0), EC 3.1.2.-, 3.1.2.14
   H2O + Decanoyl-ACP <=> Decanoate + H+ + ACP  (cytosol)
   Genes: bun:Bun01g_37750

19. 3.1.2.21-RXN, EC 3.1.2.14
   H2O + Dodecanoyl-ACP <=> ddca + H+ + ACP  (cytosol)
   Genes: bun:Bun01g_37750

20. Acetyl-Coa Acp Transacylase, EC 2.3.1.179, 2.3.1.180, 2.3.1.38
   Acetyl-CoA + ACP <=> CoA + Acetyl-ACP  (cytosol)

21. Acyl-Coenzyme A Ligase, EC 6.2.1.3
   Palmitate + ATP + CoA => Palmitoyl-CoA + PPi + AMP + H+  (cytosol)
   Genes: bun:Bun01g_04280 or cdy:F3K33_18190 or bli:BL01325 or bun:Bun01g_00100 or bun:Bun01g_28650 or bun:Bun01g_23340

22. Fatty-Acid Synthase, EC 2.3.1.85, 2.3.1.86, 4.2.1.58
   (R)-3-Hydroxyoctanoyl-[acyl-carrier protein] <=> (2E)-Octenoyl-[acp] + H2O  (cytosol)
   Genes: bhl:Bache_1385

23. Enoyl-[Acyl-Carrier-Protein] Reductase (Nadph) (N-C8:0), EC 1.3.1.10, 1.3.1.39, 2.3.1.85
   NADPH + H+ + (2E)-Octenoyl-[acp] <=> NADP + Octanoyl-ACP  (cytosol)
   Genes: bzg:C4H11_12715

24. Trans Oct-2-Enoyl-[Acp] Reductase, EC 1.3.1.9, 2.3.1.86
   NAD + Octanoyl-ACP <=> NADH + H+ + (2E)-Octenoyl-[acp]  (cytosol)
   Genes: bzg:C4H11_12715 or spyo:STAB901_07235 or bis:DXK01_014575

25. Fatty-Acid Synthase, EC 2.3.1.85, 2.3.1.86, 4.2.1.58
   D-3-Hydroxyhexanoyl-[acp] <=> (2E)-Hexenoyl-[acp] + H2O  (cytosol)
   Genes: bhl:Bache_1385

26. Enoyl-[Acyl-Carrier-Protein] Reductase (Nadph) (N-C6:0), EC 1.3.1.10, 1.3.1.39, 2.3.1.85
   NADPH + H+ + (2E)-Hexenoyl-[acp] <=> NADP + Hexanoyl-ACP  (cytosol)
   Genes: bzg:C4H11_12715

27. Trans Hex-2-Enoyl-[Acp]-Reductase, EC 1.3.1.9, 2.3.1.86
   NAD + Hexanoyl-ACP <=> NADH + H+ + (2E)-Hexenoyl-[acp]  (cytosol)
   Genes: bzg:C4H11_12715 or spyo:STAB901_07235 or bis:DXK01_014575

28. Fatty-Acid Synthase, EC 2.3.1.85, 2.3.1.86, 4.2.1.58
   (R)-3-Hydroxydecanoyl-[acyl-carrier protein] <=> (2E)-Decenoyl-[acp] + H2O + H+  (cytosol)
   Genes: bhl:Bache_1385

29. 2enoyl-acp reductase (c10:0), EC 1.3.1.9, 2.3.1.86
   NAD + Decanoyl-ACP <=> NADH + 2 H+ + (2E)-Decenoyl-[acp]  (cytosol)
   Genes: bzg:C4H11_12715 or spyo:STAB901_07235 or bis:DXK01_014575

30. Enoyl-[Acyl-Carrier-Protein] Reductase (Nadph) (N-C10:0), EC 1.3.1.10, 2.3.1.85
   NADPH + 2 H+ + (2E)-Decenoyl-[acp] <=> NADP + Decanoyl-ACP  (cytosol)
   Genes: bzg:C4H11_12715

31. Crotonoyl-[Acyl-Carrier-Protein] Hydratase, EC 4.2.1.58
   (R)-3-Hydroxybutanoyl-[acyl-carrier protein] <=> But-2-enoyl-[acyl-carrier protein] + H2O  (cytosol)
   Genes: bhl:Bache_1385

32. 2enoyl-acp reductase (c4:0), EC 1.3.1.9, 2.3.1.86
   NAD + Butyryl-ACP <=> NADH + 2 H+ + But-2-enoyl-[acyl-carrier protein]  (cytosol)
   Genes: bzg:C4H11_12715 or spyo:STAB901_07235 or bis:DXK01_014575

33. Enoyl-[Acyl-Carrier-Protein] Reductase (Nadph) (N-C4:0), EC 1.3.1.10
   NADPH + 2 H+ + But-2-enoyl-[acyl-carrier protein] <=> NADP + Butyryl-ACP  (cytosol)
   Genes: bzg:C4H11_12715

34. Fatty-Acid Synthase, EC 2.3.1.85, 2.3.1.86, 4.2.1.58
   D-3-Hydroxydodecanoyl-[acp] <=> (2E)-Dodecenoyl-[acp] + H2O  (cytosol)
   Genes: bhl:Bache_1385

35. Trans Dodec-2-Enoyl-[Acp] Reductase, EC 1.3.1.9, 2.3.1.86
   NAD + Dodecanoyl-ACP <=> NADH + 2 H+ + (2E)-Dodecenoyl-[acp]  (cytosol)
   Genes: bzg:C4H11_12715 or spyo:STAB901_07235 or bis:DXK01_014575

36. Enoyl-[Acyl-Carrier-Protein] Reductase (Nadph) (N-C12:0), EC 1.3.1.10, 1.3.1.39, 2.3.1.85
   NADPH + 2 H+ + (2E)-Dodecenoyl-[acp] <=> NADP + Dodecanoyl-ACP  (cytosol)
   Genes: bzg:C4H11_12715

37. Fatty-Acid Synthase, EC 2.3.1.85, 2.3.1.86, 4.2.1.59
   HMA <=> (2E)-Tetradecenoyl-[acp] + H2O  (cytosol)
   Genes: bhl:Bache_1385

38. C-acyltransferase(decarboxylating, oxoacyl- and enoyl-reducing), EC 1.3.1.9, 2.3.1.86
   NAD + Myristoyl-ACP <=> NADH + 2 H+ + (2E)-Tetradecenoyl-[acp]  (cytosol)
   Genes: bzg:C4H11_12715 or spyo:STAB901_07235 or bis:DXK01_014575

39. C-acyltransferase(decarboxylating, oxoacyl- and enoyl-reducing and, EC 1.3.1.10, 2.3.1.85
   NADP + Myristoyl-ACP <=> NADPH + 2 H+ + (2E)-Tetradecenoyl-[acp]  (cytosol)
   Genes: bzg:C4H11_12715

40. Fatty-Acid Synthase, EC 2.3.1.85, 2.3.1.86, 4.2.1.61
   2 H+ + R-3-hydroxypalmitoyl-acyl-carrierprotein- <=> (2E)-Hexadecenoyl-[acp] + H2O  (cytosol)
   Genes: bhl:Bache_1385

41. Hexadecanoyl-[Acyl-Carrier Protein:Malonyl-Coa, EC 1.3.1.10, 2.3.1.85
   NADPH + H+ + (2E)-Hexadecenoyl-[acp] <=> NADP + hexadecanoyl-acp  (cytosol)
   Genes: bzg:C4H11_12715

42. 2enoyl-acp reductase (c16:0), EC 1.3.1.9, 2.3.1.86
   NAD + hexadecanoyl-acp <=> NADH + H+ + (2E)-Hexadecenoyl-[acp]  (cytosol)
   Genes: bzg:C4H11_12715 or spyo:STAB901_07235 or bis:DXK01_014575

43. ACCOACr, EC 6.4.1.2
   ATP + Acetyl-CoA + H2CO3 => ADP + Phosphate + H+ + Malonyl-CoA  (cytosol)
   Genes: pbr:PB2503_09759

Genes: elt:FGE20_07065, bhl:Bache_1116, laj:A0128_00085, bun:Bun01g_04280, cdy:F3K33_18190, bli:BL01325, bun:Bun01g_00100, bun:Bun01g_28650, bun:Bun01g_23340, bhl:Bache_1385, bun:Bun01g_09700, bzg:C4H11_12715, spyo:STAB901_07235, bis:DXK01_014575, bun:Bun01g_27360, pbr:PB2503_09759, bun:Bun01g_37750

Subsystem: Fatty acid biosynthesis